One subsystem of Path2Models BMID000000141319, a genome-scale metabolic model of Staphylococcus aureus (strain Newman): 16 reactions and 13 genes.
The model assigns no subsystems; reactions are grouped by the KEGG pathway of their KEGG reaction, so a group may be only a fragment of its pathway. Arrows are two-way because the pipeline did not curate directions.

- H(+) + L-glutamine zwitterion + ADP + phosphate ⇌ NH4(+) + ATP + L-glutamate in the intracellular. L-Glutamate:ammonia ligase (ADP-forming) (EC 6.3.1.2), encoded by NWMN_1217.
- H(+) + 2-oxoglutarate + L-glutamine zwitterion + NADPH ⇌ NADP(+) + 2 L-glutamate in the intracellular. L-Glutamate:NADP+ oxidoreductase (transaminating) (EC 1.4.1.13), encoded by NWMN_0436 or NWMN_0437 or NWMN_0828.
- H(+) + NADH(2-) + 2-oxoglutarate + L-glutamine zwitterion ⇌ NAD(+) + 2 L-glutamate in the intracellular. L-glutamate:NAD+ oxidoreductase (transaminating) (EC 1.4.1.14), encoded by NWMN_0436 or NWMN_0437 or NWMN_0828.
- H2O + NAD(+) + L-glutamate ⇌ H(+) + NADH(2-) + NH4(+) + 2-oxoglutarate in the intracellular. L-glutamate:NAD+ oxidoreductase (deaminating) (EC 1.4.1.2, 1.4.1.3, 1.4.1.4), encoded by NWMN_0828 or NWMN_0436 or NWMN_0437.
- H2O + NADP(+) + L-glutamate ⇌ H(+) + NH4(+) + 2-oxoglutarate + NADPH in the intracellular. L-Glutamate:NADP+ oxidoreductase (deaminating) (EC 1.4.1.13, 1.4.1.2, 1.4.1.3, 1.4.1.4), encoded by NWMN_0436 or NWMN_0437 or NWMN_0828.
- 5 H(+) + 3 NADH(2-) + nitrite ⇌ NH4(+) + 2 H2O + 3 NAD(+) in the intracellular. NIRBD-RXN.c (EC 1.6.6.-, 1.7.1.4), encoded by NWMN_2299 or NWMN_2300.
- H(+) + NADH(2-) + nitrate ⇌ nitrite + H2O + NAD(+) in the intracellular. nitrite:NAD+ oxidoreductase (EC 1.17.3.2, 1.7.1.1, 1.7.1.2), encoded by NWMN_2294 or NWMN_2295 or NWMN_2296 or NWMN_2297.
- nitrite + H2O + an oxidized electron acceptor ⇌ nitrate + AH2 in the intracellular. nitrite:acceptor oxidoreductase (EC 1.7.99.4), encoded by NWMN_2294 or NWMN_2295 or NWMN_2296 or NWMN_2297.
- nitrite + 2 oxidized ferredoxin + H2O ⇌ 2 reduced ferredoxin + nitrate in the intracellular. nitrite:ferredoxin oxidoreductase (EC 1.7.7.2), encoded by NWMN_2294 or NWMN_2295 or NWMN_2296 or NWMN_2297.
- 7 H(+) + nitrite + 6 reduced ferredoxin ⇌ NH4(+) + 6 oxidized ferredoxin + 2 H2O in the intracellular. Ammonia:ferredoxin oxidoreductase (EC 1.7.7.1), encoded by NWMN_2299 or NWMN_2300.
- 5 H(+) + nitrite + 3 NADPH ⇌ NH4(+) + 2 H2O + 3 NADP(+) in the intracellular. Nitrite reductase (NAD(P)H) (EC 1.7.1.4), encoded by NWMN_2299 or NWMN_2300.
- H(+) + nitrate + NADPH ⇌ nitrite + H2O + NADP(+) in the intracellular. nitrite:NADP+ oxidoreductase (EC 1.7.1.1, 1.7.1.2, 1.7.1.3), encoded by NWMN_2294 or NWMN_2295 or NWMN_2296 or NWMN_2297.
- H(+) + nitrite + H2O + flavin mononucleotide + acetaldehyde ⇌ FMNH2 + nitroethane + dioxygen in the intracellular. ethylnitronate:oxygen 2-oxidoreductase (nitrite-forming) (EC 1.13.12.16), encoded by NWMN_0792.
- 6 H(+) + nitrite + 6 ferrocytochrome c ⇌ NH4(+) + 2 H2O + 6 ferricytochrome c in the intracellular. ammonia:ferricytochrome-c oxidoreductase (EC 1.7.2.2), encoded by NWMN_2299 or NWMN_2300.
- 3 H(+) + carbamoyl phosphate(2-) + 2 ADP + phosphate ⇌ CO(2) + NH4(+) + H2O + 2 ATP in the intracellular. Carbon-dioxide:ammonia ligase (ADP-forming,carbamate-phosphorylating) (EC 6.3.4.16), encoded by NWMN_1079 or NWMN_2531.
- ATP + carbamate ⇌ carbamoyl phosphate(2-) + ADP in the intracellular. ATP:carbamate phosphotransferase (EC 2.7.2.2, 6.3.4.16), encoded by NWMN_1079 or NWMN_2531.

Subsystem: Nitrogen metabolism